L_acidophilus_La_14 (BioSystemsUM/lab_models): genome-scale metabolic model of an organism or community that the file does not name
File iCC464.xml in the GitHub repository BioSystemsUM/lab_models.

The model has 677 reactions, 575 metabolites and 470 genes. Metabolites by compartment: cytoplasm 468, extracellular 107.
The model file names no subsystems; reactions are grouped by the subsystem or pathway that their identifiers have in BiGG, VMH, KEGG or MetaCyc, so a group may be only a fragment of its pathway.

Subsystems (reactions, genes):
- Transport: 119, 103
- Exchange and demand reactions: 107, 0
- Nucleotide Salvage Pathway: 60, 31
- Reactions with no subsystem: 53, 70
- Cofactor and Prosthetic Group Biosynthesis: 33, 31
- Alternate Carbon Metabolism: 23, 36
- Purine and Pyrimidine Biosynthesis: 21, 20
- Pyrimidine metabolism: 19, 6
- tRNA charging: 19, 22
- Glycolysis / Gluconeogenesis: 14, 17
- Methionine Metabolism: 13, 10
- Cell Envelope Biosynthesis: 13, 14
- Galactose metabolism: 13, 11
- Pentose phosphate pathway: 10, 10
- Arginine and proline metabolism: 8, 5
- Purine metabolism: 8, 7
- Alanine and Aspartate Metabolism: 6, 7
- Pyruvate metabolism: 6, 8
- Fatty acid biosynthesis: 6, 1
- Glycerophospholipid metabolism: 5, 6
- Carbohydrates and related molecules: 5, 13
- Glutathione metabolism: 5, 2
- Folate Metabolism: 5, 6
- Cysteine Metabolism: 4, 3
- Starch and sucrose metabolism: 4, 4
- Threonine and Lysine Metabolism: 4, 4
- Membrane Lipid Metabolism: 3, 2
- Amino acids and related molecules: 3, 6
- Valine, leucine, and isoleucine metabolism: 3, 1
- Steroid biosynthesis: 3, 3
- Glyoxylate Metabolism: 3, 3
- Anaplerotic Reactions: 3, 3
- Glutamate metabolism: 3, 12
- Lysine biosynthesis: 3, 4
- Glycine, serine and threonine metabolism: 3, 4
- Nucleotides: 2, 2
- Tyrosine, Tryptophan, and Phenylalanine Metabolism: 2, 1
- Vitamin B6 metabolism: 2, 1
- Membrane bioenergetics: 2, 5
- Porphyrin and chlorophyll metabolism: 2, 1
- NAD Metabolism: 2, 4
- Cell Wall/Membrane/Envelope Metabolism: 2, 2
- Citric Acid Cycle: 2, 3
- Amino Acid Metabolism: 2, 3
- Cholesterol metabolism: 2, 2
- Fructose and mannose metabolism: 2, 2
- Amino acid metabolism: Lysine biosynthesis: 2, 2
- Oxidative Phosphorylation: 2, 4
- Butanoate metabolism: 2, 1
- Nucleotides and nucleic acids: 2, 4
- Folate biosynthesis: 2, 1
- Thiamine metabolism: 2, 3
- Biosynthesis of steroids: 2, 2
- Sterol Biosynthesis: 2, 2
- Glycine, serine and threonine metabolism;Lysine biosynthesis: 2, 3
- Pantothenate and CoA biosynthesis: 1, 1
- Alanine, aspartate and glutamate metabolism: 1, 1
- Iron uptake and metabolism: 1, 1
- Amino sugar and nucleotide sugar metabolism: 1, 1
- UREA CYCLE: 1, 1
- Cysteine and methionine metabolism: 1, 1
- Other function: 1, 2
- Histidine metabolism: 1, 2
- Glyoxylate and dicarboxylate metabolism: 1, 1
- CoA Catabolism: 1, 1
- Valine, leucine and isoleucine degradation: 1, 1
- Carbon fixation: 1, 1
- Cofactor and Prosthetic Group Metabolism: 1, 3
- Nucleotide Metabolism: 1, 1
- tRNA Metabolism: 1, 1
- Nicotinate and nicotinamide metabolism: 1, 1
- Alanine and aspartate metabolism;Nitrogen metabolism: 1, 1
- Pyruvate Met: 1, 1
- Methylglyoxal Metabolism: 1, 5
- Biomass and maintenance functions: 1, 4
- Glycine and Serine Metabolism: 1, 1
- Urea cycle/amino group metabolism: 1, 2
- Teichoic acid biosynthesis: 1, 1
- Sulfur metabolism: 1, 1
- Other Amino Acid Metabolism: 1, 2
- Raffinose Metabolism: 1, 2
- Carbohydrate Metabolism: 1, 1

Biomass reaction e-Biomass reaction L acidophilus: 0.145 e-Peptidoglycan + 0.114 e-Exopolysaccharide + 0.08 e-Lipoteichoic acid + 0.138 e-Teichoic acid + 21.37 ATP + 0.066 e-Cofactor + 0.019 e-DNA + 0.063 e-Lipid + 0.285 e-Protein + 0.09 e-RNA + 21.37 H2O => 21.37 ADP + e-Biomass + 21.37 H+ + 21.37 Phosphate